AGORA2 Staphylococcus aureus M1215: Transport, extracellular (part 2 of 2)
Organism: Staphylococcus aureus M1215
190 reactions and 147 genes.

89. Glycyl-L-proline transport via ABC system (GLYPROabc)
   ATP [cytosol] + Glycylproline [extracellular space] + Water [cytosol] → ADP [cytosol] + Glycylproline [cytosol] + proton [cytosol] + hydrogenphosphate [cytosol]
   Genes: (U77_RS05750 or U77_RS05735) or (U77_RS05760 or U77_RS05725) or (U77_RS05745 or U77_RS05730) or U77_RS13345 or (U77_RS05740 or U77_RS15655)

90. Glycyl-L-tyrosine transport via ABC system (GLYTYRabc)
   ATP [cytosol] + Glycyl-L-tyrosine [extracellular space] + Water [cytosol] → ADP [cytosol] + Glycyl-L-tyrosine [cytosol] + proton [cytosol] + hydrogenphosphate [cytosol]
   Genes: (U77_RS05735 or U77_RS05750) or (U77_RS05725 or U77_RS05760) or (U77_RS05745 or U77_RS05730) or U77_RS13345 or (U77_RS15655 or U77_RS05740)

91. Glycine Reversible Transport via Proton Symport (GLYt2r)
   Glycine [extracellular space] + proton [extracellular space] ⇌ Glycine [cytosol] + proton [cytosol]
   Genes: 1158476.3.1563_7.peg or 1158476.3.787_7.peg

92. H2O Transport via Diffusion (H2Ot)
   Water [extracellular space] ⇌ Water [cytosol]

93. h2s transport (diffusion) (H2St)
   Hydrogen sulfide [extracellular space] ⇌ Hydrogen sulfide [cytosol]

94. Heme transport via ABC system (HEMEti), EC 3.6.3.41
   ATP [cytosol] + Water [cytosol] + Protoheme [extracellular space] → ADP [cytosol] + proton [cytosol] + Protoheme [cytosol] + hydrogenphosphate [cytosol]
   Genes: (U77_RS05965 or U77_RS11945 or U77_RS15055) and U77_RS11935 and U77_RS11940

95. Mercury (Hg+2) ABC transporter (HG2abc)
   ATP [cytosol] + Water [cytosol] + Hg2+ [cytosol] → ADP [cytosol] + proton [cytosol] + Hg2+ [extracellular space] + hydrogenphosphate [cytosol]
   Genes: U77_RS13775

96. Transport of L-Histidine by Y+ Transporter (HISCAT1)
   L-histidine [cytosol] ⇌ L-histidine [extracellular space]
   Genes: 1158476.3.1442_16.peg

97. L-isoleucine reversible transport via proton symport (ILEt2r)
   proton [extracellular space] + L-isoleucine [extracellular space] ⇌ proton [cytosol] + L-isoleucine [cytosol]
   Genes: U77_RS15985 or U77_RS15405 or U77_RS07805

98. Transport of L-Isoleucine  via Sodium Symport (ILEt4)
   L-isoleucine [extracellular space] + Sodium [extracellular space] → L-isoleucine [cytosol] + Sodium [cytosol]
   Genes: 1158476.3.499_27.peg

99. Inosine Transport in via Proton Symport, Reversible (INSt2)
   proton [extracellular space] + Inosine [extracellular space] ⇌ proton [cytosol] + Inosine [cytosol]
   Genes: U77_RS17000

100. Lactose transport via PEP:Pyr PTS (LACpts), EC 2.8.3.1
   Lactose [extracellular space] + Phosphoenolpyruvate [cytosol] → Lactose 6-phosphate [cytosol] + Pyruvate [cytosol]
   Genes: U77_RS12010 or U77_RS12015 or U77_RS12010

101. L-leucine reversible transport via proton symport (LEUt2r)
   proton [extracellular space] + L-leucine [extracellular space] ⇌ proton [cytosol] + L-leucine [cytosol]
   Genes: U77_RS15985 or U77_RS15405 or U77_RS07805

102. Transport of L-Leucine via Sodium Symport (LEUt4)
   L-leucine [extracellular space] + Sodium [extracellular space] → L-leucine [cytosol] + Sodium [cytosol]
   Genes: 1158476.3.499_27.peg

103. L-lysine transport out via proton antiport (cytoplasm to extracellular) (LYSt3)
   proton [extracellular space] + L-lysine [cytosol] → proton [cytosol] + L-lysine [extracellular space]
   Genes: U77_RS18370

104. L-Lactate Reversible Transport via Proton Symport (L_LACt2r)
   proton [extracellular space] + L-lactate [extracellular space] ⇌ proton [cytosol] + L-lactate [cytosol]
   Genes: U77_RS15030 or U77_RS12855

105. na1[c]/malate symporter (MALNAt)
   L-malate [extracellular space] + Sodium [extracellular space] ⇌ L-malate [cytosol] + Sodium [cytosol]
   Genes: U77_RS14455

106. L-malate reversible transport via proton symport (MALt2r)
   proton [extracellular space] + L-malate [extracellular space] ⇌ proton [cytosol] + L-malate [cytosol]
   Genes: U77_RS14455

107. maltohexaose transport via ABC system (MALTHXabc)
   ATP [cytosol] + Water [cytosol] + Maltohexaose [extracellular space] → ADP [cytosol] + proton [cytosol] + Maltohexaose [cytosol] + hydrogenphosphate [cytosol]
   Genes: U77_RS15550 or U77_RS15555 or U77_RS15540 or U77_RS15545

108. Maltotriose transport via ABC system (MALTTRabc), EC 3.6.3
   ATP [cytosol] + Water [cytosol] + maltotriose [extracellular space] → ADP [cytosol] + proton [cytosol] + maltotriose [cytosol] + hydrogenphosphate [cytosol]
   Genes: U77_RS15540 and U77_RS15550 and U77_RS15545 and U77_RS15555

109. maltose transport via ABC system (MALTabc), EC 3.6.3.19
   ATP [cytosol] + Water [cytosol] + Maltose [extracellular space] → ADP [cytosol] + proton [cytosol] + Maltose [cytosol] + hydrogenphosphate [cytosol]
   Genes: U77_RS15540 or U77_RS15540 or (U77_RS15555 and U77_RS15550 and U77_RS15545)

110. maltose transport via PEP:Pyr PTS (MALTpts)
   Maltose [extracellular space] + Phosphoenolpyruvate [cytosol] → Maltose 6-phosphate [cytosol] + Pyruvate [cytosol]
   Genes: U77_RS15680 and unknown gene and U77_RS06195 and U77_RS15680

111. Mannose-6-phosphate transport via phosphate antiport (MAN6Pt6_2)
   D-Mannose 6-phosphate [extracellular space] + 2 hydrogenphosphate [cytosol] → D-Mannose 6-phosphate [cytosol] + 2 hydrogenphosphate [extracellular space]
   Genes: U77_RS15580

112. mannose transport via ABC transporter (MANabc)
   ATP [cytosol] + Water [cytosol] + D-Mannose [extracellular space] → ADP [cytosol] + proton [cytosol] + D-Mannose [cytosol] + hydrogenphosphate [cytosol]

113. D-mannose transport via PEP:Pyr PTS (MANpts)
   D-Mannose [extracellular space] + Phosphoenolpyruvate [cytosol] → D-Mannose 6-phosphate [cytosol] + Pyruvate [cytosol]
   Genes: U77_RS06195 and U77_RS14195 and U77_RS14195 and unknown gene and U77_RS14195

114. L-methionyl-L-alanine transport via ABC system (METALAabc)
   ATP [cytosol] + Water [cytosol] + L-methionyl-L-alanine [extracellular space] → ADP [cytosol] + proton [cytosol] + L-methionyl-L-alanine [cytosol] + hydrogenphosphate [cytosol]
   Genes: (U77_RS05750 or U77_RS05735) or (U77_RS05760 or U77_RS05725) or (U77_RS05730 or U77_RS05745) or U77_RS13345 or (U77_RS05740 or U77_RS15655)

115. D-methionine transport via ABC system (METDabc)
   ATP [cytosol] + Water [cytosol] + D-Methionine [extracellular space] → ADP [cytosol] + proton [cytosol] + D-Methionine [cytosol] + hydrogenphosphate [cytosol]
   Genes: unknown gene and (U77_RS16625 or U77_RS18440) and (U77_RS18435 or U77_RS16620)

116. L-methionine S-oxide transport via ABC system (METSOX1abc)
   ATP [cytosol] + Water [cytosol] + L-Methionine Sulfoxide [extracellular space] → ADP [cytosol] + proton [cytosol] + L-Methionine Sulfoxide [cytosol] + hydrogenphosphate [cytosol]
   Genes: unknown gene and (U77_RS18440 or U77_RS16625) and (U77_RS18435 or U77_RS16620)

117. L-methionine R-oxide transport via ABC system (METSOX2abc)
   ATP [cytosol] + Water [cytosol] + L-methionine-R-sulfoxide [extracellular space] → ADP [cytosol] + proton [cytosol] + L-methionine-R-sulfoxide [cytosol] + hydrogenphosphate [cytosol]
   Genes: (U77_RS16625 or U77_RS18440) and unknown gene and (U77_RS18435 or U77_RS16620)

118. L-methionine transport via ABC system (METabc)
   ATP [cytosol] + Water [cytosol] + L-methionine [extracellular space] → ADP [cytosol] + proton [cytosol] + L-methionine [cytosol] + hydrogenphosphate [cytosol]
   Genes: 1158476.3.1810_28.peg or 1158476.3.1811_27.peg or 1158476.3.1812_26.peg or 1158476.3.2262_23.peg or 1158476.3.2263_24.peg or 1158476.3.2613_23.peg

119. L-methionine reversible transport via proton symport (METt2r)
   proton [extracellular space] + L-methionine [extracellular space] ⇌ proton [cytosol] + L-methionine [cytosol]
   Genes: 1158476.3.1452.peg

120. Menaquinone Secretion/ Uptake (Menaquinone 8) (MK8t)
   Menaquinone 8 [cytosol] ⇌ Menaquinone 8 [extracellular space]

121. mannitol transport via PEP:Pyr PTS (MNLpts)
   D-Mannitol [extracellular space] + Phosphoenolpyruvate [cytosol] → D-Mannitol 1-phosphate [cytosol] + Pyruvate [cytosol]
   Genes: U77_RS11810 and U77_RS11820 and U77_RS06195 and unknown gene and U77_RS11810

122. manganese transport via ABC system (MNabc), EC 3.6.3.35
   ATP [cytosol] + Water [cytosol] + Mn2+ [extracellular space] → ADP [cytosol] + proton [cytosol] + Mn2+ [cytosol] + hydrogenphosphate [cytosol]
   Genes: U77_RS17540 and unknown gene and U77_RS17535 and U77_RS17530

123. manganese transport in via proton symport (MNt2)
   proton [extracellular space] + Mn2+ [extracellular space] → proton [cytosol] + Mn2+ [cytosol]
   Genes: U77_RS06300

124. Menaquinone 7 secretion (MQN7te)
   Menaquinone 7 [cytosol] → Menaquinone 7 [extracellular space]

125. Nicotinic acid transport by proton symport reversible (NACt2r)
   proton [cytosol] + Nicotinate [cytosol] ⇌ proton [extracellular space] + Nicotinate [extracellular space]

126. sodium transport out via proton antiport (NAt3)
   proton [extracellular space] + Sodium [cytosol] → proton [cytosol] + Sodium [extracellular space]
   Genes: (U77_RS13210 or U77_RS17525 or U77_RS05830) or (U77_RS12525 and (U77_RS05830 or U77_RS17525 or U77_RS13210))

127. Nicotinamide transport by proton symport reversible (NCAMt2r)
   proton [cytosol] + Nicotinamide [cytosol] ⇌ proton [extracellular space] + Nicotinamide [extracellular space]

128. Transport of Ammonium ion (NH4tb), EC 3.2.1.18
   Ammonium [extracellular space] ⇌ Ammonium [cytosol]

129. nickel transport via ABC system (NIabc), EC 3.6.3.24
   ATP [cytosol] + Water [cytosol] + nickel [extracellular space] → ADP [cytosol] + proton [cytosol] + nickel [cytosol] + hydrogenphosphate [cytosol]
   Genes: U77_RS14470

130. nitrate transport in via proton symport (NO3t2)
   proton [extracellular space] + Nitrate [extracellular space] → proton [cytosol] + Nitrate [cytosol]
   Genes: U77_RS12955

131. nitrate transport in via nitrite antiport (NO3t7)
   Nitrite [cytosol] + Nitrate [extracellular space] → Nitrite [extracellular space] + Nitrate [cytosol]
   Genes: 1158476.3.1514_15.peg

132. O2 transport in via diffusion (O2t5i)
   O2 [extracellular space] → O2 [cytosol]

133. Lead (Pb+2) ABC transporter (PBt)
   ATP [cytosol] + Water [cytosol] + Lead [cytosol] → ADP [cytosol] + proton [cytosol] + Lead [extracellular space] + hydrogenphosphate [cytosol]
   Genes: U77_RS13775

134. pimelate transport via diffusion, reversible (PIMEtr)
   Pimelate [extracellular space] ⇌ Pimelate [cytosol]

135. phosphate transport via ABC system (PIabc), EC 3.6.3.27
   ATP [cytosol] + Water [cytosol] + hydrogenphosphate [extracellular space] → ADP [cytosol] + proton [cytosol] + 2 hydrogenphosphate [cytosol]
   Genes: U77_RS07705 and U77_RS07700 and U77_RS07715 and U77_RS07710

136. PIt6b irreversible (PIt6bi)
   proton [extracellular space] + hydrogenphosphate [extracellular space] → proton [cytosol] + hydrogenphosphate [cytosol]
   Genes: U77_RS17690

137. PIt7ir
   3 Sodium [extracellular space] + hydrogenphosphate [extracellular space] → 3 Sodium [cytosol] + hydrogenphosphate [cytosol]
   Genes: U77_RS15005

138. Pantothenate sodium symporter (PNTOt4)
   Sodium [extracellular space] + (R)-Pantothenate [extracellular space] → Sodium [cytosol] + (R)-Pantothenate [cytosol]
   Genes: 1158476.3.1051_1.peg

139. Diphosphate export via proton symport (PPIt2e)
   proton [cytosol] + Diphosphate [cytosol] → proton [extracellular space] + Diphosphate [extracellular space]
   Genes: U77_RS17690

140. Transport of Proline via Pat4 (PROPAT4te)
   L-proline [extracellular space] ⇌ L-proline [cytosol]
   Genes: U77_RS17260

141. L proline transport in via proton symport (PROt2)
   proton [extracellular space] + L-proline [extracellular space] → proton [cytosol] + L-proline [cytosol]
   Genes: U77_RS17260

142. Na+/Proline-L Symporter (PROt4)
   Sodium [extracellular space] + L-proline [extracellular space] → Sodium [cytosol] + L-proline [cytosol]
   Genes: U77_RS10680

143. Putrescine-ABC transport (PTRCabc), EC 3.6.3.31
   ATP [cytosol] + Water [cytosol] + Putrescine [extracellular space] → ADP [cytosol] + proton [cytosol] + hydrogenphosphate [cytosol] + Putrescine [cytosol]
   Genes: unknown gene and U77_RS06280 and U77_RS06275 and U77_RS06270 and unknown genes and U77_RS06285

144. riboflavin transport in via proton symport reversible (RIBFLVt2r)
   proton [extracellular space] + Riboflavin [extracellular space] ⇌ proton [cytosol] + Riboflavin [cytosol]
   Genes: U77_RS08165

145. salicin transport via PEP:Pyr PTS (SALCpts)
   Phosphoenolpyruvate [cytosol] + Salicin [extracellular space] → Pyruvate [cytosol] + Salicin 6-phosphate [cytosol]
   Genes: unknown genes and U77_RS06195 and unknown genes

146. D sorbitol transport via PEPPyr PTS (SBTpts)
   Phosphoenolpyruvate [cytosol] + D-glucitol [extracellular space] → Pyruvate [cytosol] + D-Sorbitol 6-phosphate [cytosol]
   Genes: unknown genes and U77_RS06195 and unknown gene

147. L-serine reversible transport via proton symport (SERt2r)
   proton [extracellular space] + L-serine [extracellular space] ⇌ proton [cytosol] + L-serine [cytosol]
   Genes: U77_RS13205 or U77_RS09180

148. Siroheme transport via ABC system (SHEMEabc)
   ATP [cytosol] + Water [cytosol] + Siroheme [extracellular space] → ADP [cytosol] + proton [cytosol] + hydrogenphosphate [cytosol] + Siroheme [cytosol]

149. sulfate transport in via proton symport (SO4t2)
   proton [extracellular space] + sulfate [extracellular space] ⇌ proton [cytosol] + sulfate [cytosol]

150. spermidine transport via ABC system (SPMDabc), EC 3.6.3.31
   ATP [cytosol] + Water [cytosol] + Spermidine [extracellular space] → ADP [cytosol] + proton [cytosol] + hydrogenphosphate [cytosol] + Spermidine [cytosol]
   Genes: U77_RS06275 and U77_RS06270 and unknown gene and U77_RS06280 and U77_RS06285 and unknown genes

151. succinate transport via proton symport (SUCCt2r)
   proton [extracellular space] + Succinate [extracellular space] ⇌ proton [cytosol] + Succinate [cytosol]

152. sucrose transport via PEP:Pyr PTS (SUCpts), EC 2.7.1.69
   Phosphoenolpyruvate [cytosol] + Sucrose [extracellular space] → Pyruvate [cytosol] + Sucrose 6-phosphate [cytosol]
   Genes: U77_RS12910 and U77_RS06195 and unknown gene and U77_RS12910

153. Thymidine Transport in via Proton Symport Reversible (THMDt2r)
   proton [extracellular space] + Thymidine [extracellular space] ⇌ proton [cytosol] + Thymidine [cytosol]
   Genes: U77_RS17000

154. Thymidine Transport in via Sodium Symport (THMDt4)
   Sodium [extracellular space] + Thymidine [extracellular space] → Sodium [cytosol] + Thymidine [cytosol]
   Genes: U77_RS16020

155. thiamine transport via ABC system (THMabc)
   ATP [cytosol] + Water [cytosol] + Thiamin [extracellular space] → ADP [cytosol] + proton [cytosol] + hydrogenphosphate [cytosol] + Thiamin [cytosol]

156. Thiamine Transprot (Passive - Red Blood Cell) (THMtrbc)
   Thiamin [extracellular space] ⇌ Thiamin [cytosol]

157. Trimethylamine N-oxide transport via proton symport, reversible (TMAOt2r)
   proton [extracellular space] + Trimethylamine N-oxide [extracellular space] ⇌ proton [cytosol] + Trimethylamine N-oxide [cytosol]

158. Trimethylamine transport via proton symport, reversible (TMAt2r)
   proton [extracellular space] + trimethylamine [extracellular space] ⇌ proton [cytosol] + trimethylamine [cytosol]

159. trehalose transport via PEP:Pyr PTS (TREpts), EC 2.7.1.69
   Phosphoenolpyruvate [cytosol] + Trehalose [extracellular space] → Pyruvate [cytosol] + alpha,alpha-Trehalose 6-phosphate [cytosol]
   Genes: U77_RS06195 and U77_RS16675 and unknown gene and U77_RS16675

160. uracil transport in via proton symport (URAt2)
   proton [extracellular space] + uracil [extracellular space] → proton [cytosol] + uracil [cytosol]
   Genes: U77_RS06770

161. Urea Transport via Facilitate Diffusion (UREAt)
   Urea [extracellular space] ⇌ Urea [cytosol]
   Genes: U77_RS12460

162. Uridine Transport in via Proton Symport Reversible (URIt2r)
   proton [extracellular space] + Uridine [extracellular space] ⇌ proton [cytosol] + Uridine [cytosol]
   Genes: U77_RS17000

163. Uridine Transport in via Sodium Symport (URIt4)
   Sodium [extracellular space] + Uridine [extracellular space] → Sodium [cytosol] + Uridine [cytosol]
   Genes: U77_RS16020

164. L-valine reversible transport via proton symport (VALt2r)
   proton [extracellular space] + L-valine [extracellular space] ⇌ proton [cytosol] + L-valine [cytosol]
   Genes: U77_RS15985 or U77_RS07805 or U77_RS15405

165. L-Valine Transport in via Sodium Symport (VALt4)
   Sodium [extracellular space] + L-valine [extracellular space] → Sodium [cytosol] + L-valine [cytosol]
   Genes: 1158476.3.499_27.peg

166. xanthine transport in via proton symport (XANt2)
   proton [extracellular space] + Xanthine [extracellular space] → proton [cytosol] + Xanthine [cytosol]
   Genes: 1158476.3.2215.peg

167. zinc transport via ABC system (ZNabc), EC 3.6.3.5
   ATP [cytosol] + Water [cytosol] + Zinc [extracellular space] → ADP [cytosol] + proton [cytosol] + hydrogenphosphate [cytosol] + Zinc [cytosol]
   Genes: unknown gene and U77_RS08500 and U77_RS08505

168. Major Facilitator (Mfs) Tcdb:2.A.18.6.3 (r1144)
   L-glutamate [extracellular space] + Sodium [extracellular space] → L-glutamate [cytosol] + Sodium [cytosol]
   Genes: U77_RS12745

169. Free Diffusion (r1421)
   formaldehyde [extracellular space] ⇌ formaldehyde [cytosol]

170. Major Facilitator(MFS) TCDB:2.A.1.14.6 (r2137)
   Chloride [extracellular space] ⇌ Chloride [cytosol]

171. 7-Aminoclonazepam transport, reversible, hypothetical reaction (t7ACZP)
   7-Aminoclonazepam [extracellular space] ⇌ 7-Aminoclonazepam [cytosol]

172. 7-Amino Nitrozepam transport, reversible, hypothetical reaction (tANZP)
   7-Amino Nitrozepam [extracellular space] ⇌ 7-Amino Nitrozepam [cytosol]

173. Chloramphenicol transport, reversible, hypothetical reaction (tCAP)
   Chloramphenicol [extracellular space] ⇌ Chloramphenicol [cytosol]

174. Clonazepam transport, reversible, hypothetical reaction (tCZP)
   Clonazepam [extracellular space] ⇌ Clonazepam [cytosol]

175. Nitrosochloramphenicol transport, reversible, hypothetical reaction (tNCAP)
   Nitrosochloramphenicol [extracellular space] ⇌ Nitrosochloramphenicol [cytosol]

176. Nitrazepam transport, reversible, hypothetical reaction (tNZP)
   Nitrazepam, Benzalin, Neozepam [extracellular space] ⇌ Nitrazepam, Benzalin, Neozepam [cytosol]

177. Adenosylcobalamin transport via ABC system (ADOCBLabc)
   Adenosylcobalamin [extracellular space] + ATP [cytosol] + Water [cytosol] → Adenosylcobalamin [cytosol] + ADP [cytosol] + proton [cytosol] + hydrogenphosphate [cytosol]
   Genes: 1158476.3.1304_55.peg or 1158476.3.2412_55.peg

178. Release of B12 by SIMPle Diffusion (CBLTDe)
   Adenosylcobalamin [cytosol] → Adenosylcobalamin [extracellular space]

179. Cob(1)alamin transport via ABC system (CBL1abc), EC 3.6.3.33
   ATP [cytosol] + Cob(I)alamin [extracellular space] + Water [cytosol] → ADP [cytosol] + Cob(I)alamin [cytosol] + proton [cytosol] + hydrogenphosphate [cytosol]

180. Cobalamin secretion (CBl1te)
   Cob(I)alamin [cytosol] → Cob(I)alamin [extracellular space]

181. Copper transport via ABC system (Cuabc), EC 3.6.3.4
   ATP [cytosol] + Cu2+ [extracellular space] + Water [cytosol] → ADP [cytosol] + Cu2+ [cytosol] + proton [cytosol] + hydrogenphosphate [cytosol]
   Genes: U77_RS13775

182. Copper export via ATPase (Cut1), EC 3.6.3, 3.6.3.4
   ATP [cytosol] + Cu2+ [cytosol] + Water [cytosol] → ADP [cytosol] + Cu2+ [extracellular space] + proton [cytosol] + hydrogenphosphate [cytosol]
   Genes: U77_RS13775

183. H+/K+ Gastric/Non-Gastric P-ATPase And ABC ATPase (HKt), EC 3.6.3.10, 3.6.3.12
   ATP [cytosol] + Water [cytosol] + potassium [extracellular space] → ADP [cytosol] + proton [extracellular space] + potassium [cytosol] + hydrogenphosphate [cytosol]
   Genes: (U77_RS14875 or U77_RS11445) or (U77_RS14870 or U77_RS11450) or (U77_RS11440 or U77_RS14880)

184. potassium transport via uniport reversible (facilitated diffusion) (Kt1r)
   potassium [extracellular space] ⇌ potassium [cytosol]

185. potassium proton antiporter irreversible (Kt3)
   proton [extracellular space] + potassium [cytosol] → proton [cytosol] + potassium [extracellular space]
   Genes: U77_RS06215

186. ammonium transport out via K+ antiport (NH4t4)
   potassium [cytosol] + Ammonium [extracellular space] → potassium [extracellular space] + Ammonium [cytosol]
   Genes: U77_RS11260

187. magnesium transport via ABC system (MG2abc), EC 3.6.3.2
   ATP [cytosol] + Water [cytosol] + magnesium [extracellular space] → ADP [cytosol] + proton [cytosol] + magnesium [cytosol] + hydrogenphosphate [cytosol]

188. magnesium transport in/out via permease (no H+) (MGt5)
   magnesium [cytosol] ⇌ magnesium [extracellular space]
   Genes: U77_RS12755 or U77_RS12905

189. D-ribose transport out via ABC system (RIBABCte)
   ATP [cytosol] + Water [cytosol] + D-ribose [cytosol] → ADP [cytosol] + proton [cytosol] + hydrogenphosphate [cytosol] + D-ribose [extracellular space]
   Genes: U77_RS15815 and unknown genes

190. D-ribose transport via ABC system (RIBabc), EC 3.6.3.17
   ATP [cytosol] + Water [cytosol] + D-ribose [extracellular space] → ADP [cytosol] + proton [cytosol] + hydrogenphosphate [cytosol] + D-ribose [cytosol]
   Genes: unknown genes and U77_RS15815 and unknown gene) or U77_RS15820